A KEGG organism pathway
Organism: Macaca thibetana thibetana (Pere David's macaque) (Eukaryotes > Animals > Mammals > Primates) (part 2 of 15)
Derived from the reference map by orthology, which does not show that the pathway is active here.

Reaction sequence 4:
1. Acyl-CoA + Acetyl-CoA => 3-Oxoacyl-CoA. Acyl-CoA + Acetyl-CoA <=> CoA + 3-Oxoacyl-CoA (R00391, EC 2.3.1.16). Catalysed by acetyl-CoA acyltransferase 2: ACAA2; acetyl-CoA acyltransferase: HADHB.
2. 3-Oxoacyl-CoA => (3S)-3-Hydroxyacyl-CoA. (3S)-3-Hydroxyacyl-CoA + NAD+ <=> 3-Oxoacyl-CoA + NADH + H+ (R01778, EC 1.1.1.211, 1.1.1.35). Catalysed by 3-hydroxyacyl-CoA dehydrogenase: HADH; enoyl-CoA hydratase / long-chain 3-hydroxyacyl-CoA dehydrogenase: HADHA.
3. (3S)-3-Hydroxyacyl-CoA => trans-2,3-Dehydroacyl-CoA. (3S)-3-Hydroxyacyl-CoA <=> trans-2,3-Dehydroacyl-CoA + H2O (R02685, EC 4.2.1.17). Catalysed by enoyl-CoA hydratase: ECHS1; enoyl-CoA hydratase / long-chain 3-hydroxyacyl-CoA dehydrogenase: HADHA.
4. trans-2,3-Dehydroacyl-CoA => Acyl-CoA. Acyl-CoA + NADP+ <=> trans-2,3-Dehydroacyl-CoA + NADPH + H+ (R07162, EC 1.3.1.38). Catalysed by mitochondrial enoyl-[acyl-carrier protein] reductase / trans-2-enoyl-CoA reductase: MECR.
5. From the substrate of step 1: Butanoyl-CoA + Acetyl-CoA <=> 3-Oxohexanoyl-CoA. Reaction R01177 (ACAT1, ACAT2, 126955138, ACAA2, HADHB, ACAA1), as in step 24 of reaction sequence 3.
6. 3-Oxohexanoyl-CoA <=> (S)-Hydroxyhexanoyl-CoA. Reaction R04748 (HADH, EHHADH, HADHA), as in step 23 of reaction sequence 3.
7. (S)-Hydroxyhexanoyl-CoA <=> trans-Hex-2-enoyl-CoA. Reaction R04749 (ECHS1, EHHADH, HADHA), as in step 22 of reaction sequence 3.
8. trans-Hex-2-enoyl-CoA <=> Hexanoyl-CoA. trans-Hex-2-enoyl-CoA + NADPH + H+ <=> Hexanoyl-CoA + NADP+ (R06985, EC 1.3.1.38). Catalysed by mitochondrial enoyl-[acyl-carrier protein] reductase / trans-2-enoyl-CoA reductase: MECR.
9. Hexanoyl-CoA + Acetyl-CoA <=> 3-Oxooctanoyl-CoA. Reaction R04747 (ACAA2, HADHB, ACAA1), as in step 20 of reaction sequence 3.
10. 3-Oxooctanoyl-CoA <=> (S)-3-Hydroxyoctanoyl-CoA. Reaction R04745 (HADH, EHHADH, HADHA), as in step 19 of reaction sequence 3.
11. (S)-3-Hydroxyoctanoyl-CoA <=> trans-Oct-2-enoyl-CoA. Reaction R04746 (ECHS1, EHHADH, HADHA), as in step 18 of reaction sequence 3.
12. trans-Oct-2-enoyl-CoA <=> Octanoyl-CoA. Octanoyl-CoA + NADP+ <=> trans-Oct-2-enoyl-CoA + NADPH + H+ (R03776, EC 1.3.1.38). Catalysed by mitochondrial enoyl-[acyl-carrier protein] reductase / trans-2-enoyl-CoA reductase: MECR.
13. Octanoyl-CoA + Acetyl-CoA <=> 3-Oxodecanoyl-CoA. Reaction R03778 (ACAA2, HADHB, ACAA1), as in step 16 of reaction sequence 3.
14. 3-Oxodecanoyl-CoA <=> (S)-Hydroxydecanoyl-CoA. Reaction R04743 (HADH, EHHADH, HADHA), as in step 15 of reaction sequence 3.
15. (S)-Hydroxydecanoyl-CoA <=> trans-Dec-2-enoyl-CoA. Reaction R04744 (ECHS1, EHHADH, HADHA), as in step 14 of reaction sequence 3.
16. trans-Dec-2-enoyl-CoA <=> Decanoyl-CoA. Decanoyl-CoA + NADP+ <=> trans-Dec-2-enoyl-CoA + NADPH + H+ (R04753, EC 1.3.1.38). Catalysed by mitochondrial enoyl-[acyl-carrier protein] reductase / trans-2-enoyl-CoA reductase: MECR.
17. Decanoyl-CoA + Acetyl-CoA <=> 3-Oxododecanoyl-CoA. Reaction R04742 (ACAA2, HADHB, ACAA1), as in step 12 of reaction sequence 3.
18. 3-Oxododecanoyl-CoA <=> (S)-3-Hydroxydodecanoyl-CoA. Reaction R04741 (HADH, EHHADH, HADHA), as in step 11 of reaction sequence 3.
19. (S)-3-Hydroxydodecanoyl-CoA <=> 2-trans-Dodecenoyl-CoA. Reaction R04170 (ECHS1, EHHADH, HADHA), as in step 10 of reaction sequence 3.
20. 2-trans-Dodecenoyl-CoA <=> Lauroyl-CoA. Lauroyl-CoA + NADP+ <=> 2-trans-Dodecenoyl-CoA + NADPH + H+ (R03856, EC 1.3.1.38). Catalysed by mitochondrial enoyl-[acyl-carrier protein] reductase / trans-2-enoyl-CoA reductase: MECR.
21. Lauroyl-CoA + Acetyl-CoA <=> 3-Oxotetradecanoyl-CoA. Reaction R03858 (ACAA2, HADHB, ACAA1), as in step 8 of reaction sequence 3.
22. 3-Oxotetradecanoyl-CoA <=> (S)-3-Hydroxytetradecanoyl-CoA. Reaction R04739 (HADH, EHHADH, HADHA), as in step 7 of reaction sequence 3.
23. (S)-3-Hydroxytetradecanoyl-CoA <=> trans-Tetradec-2-enoyl-CoA. Reaction R04740 (ECHS1, EHHADH, HADHA), as in step 6 of reaction sequence 3.
24. trans-Tetradec-2-enoyl-CoA <=> Tetradecanoyl-CoA. Tetradecanoyl-CoA + NADP+ <=> trans-Tetradec-2-enoyl-CoA + NADPH + H+ (R03989, EC 1.3.1.38). Catalysed by mitochondrial enoyl-[acyl-carrier protein] reductase / trans-2-enoyl-CoA reductase: MECR.
25. Tetradecanoyl-CoA + Acetyl-CoA <=> 3-Oxopalmitoyl-CoA. Reaction R03991 (ACAA2, HADHB, ACAA1), as in step 4 of reaction sequence 3.
26. 3-Oxopalmitoyl-CoA <=> (S)-3-Hydroxyhexadecanoyl-CoA. Reaction R04737 (HADH, EHHADH, HADHA), as in step 3 of reaction sequence 3.
27. (S)-3-Hydroxyhexadecanoyl-CoA <=> trans-Hexadec-2-enoyl-CoA. Reaction R04738 (ECHS1, EHHADH, HADHA), as in step 2 of reaction sequence 3.
28. trans-Hexadec-2-enoyl-CoA <=> Palmitoyl-CoA. Palmitoyl-CoA + NADP+ <=> trans-Hexadec-2-enoyl-CoA + NADPH + H+ (R01278, EC 1.3.1.38). Catalysed by mitochondrial enoyl-[acyl-carrier protein] reductase / trans-2-enoyl-CoA reductase: MECR.

Reaction sequence 5:
1. Dolichyl phosphate <=> N-Acetyl-D-glucosaminyldiphosphodolichol. UDP-N-acetyl-alpha-D-glucosamine + Dolichyl phosphate <=> UMP + N-Acetyl-D-glucosaminyldiphosphodolichol (R05969, EC 2.7.8.15). Catalysed by UDP-N-acetylglucosamine--dolichyl-phosphate N-acetylglucosaminephosphotransferase: DPAGT1 (126936053).
2. N-Acetyl-D-glucosaminyldiphosphodolichol <=> N,N'-Chitobiosyldiphosphodolichol. UDP-N-acetyl-D-glucosamine + N-Acetyl-D-glucosaminyldiphosphodolichol <=> UDP + N,N'-Chitobiosyldiphosphodolichol (R05970, EC 2.4.1.141). Catalysed by beta-1,4-N-acetylglucosaminyltransferase: ALG13 (126946458); beta-1,4-N-acetylglucosaminyltransferase: ALG14 (126947587).
3. N,N'-Chitobiosyldiphosphodolichol <=> (GlcNAc)2 (Man)1 (PP-Dol)1. GDP-D-mannose + N,N'-Chitobiosyldiphosphodolichol <=> GDP + G00003 (R05972, EC 2.4.1.142). Catalysed by beta-1,4-mannosyltransferase: ALG1 (126944655).
4. (GlcNAc)2 (Man)1 (PP-Dol)1 <=> (GlcNAc)2 (Man)2 (PP-Dol)1. GDP-D-mannose + G00003 <=> GDP + G00004 (R05973, EC 2.4.1.132). Catalysed by alpha-1,3/alpha-1,6-mannosyltransferase: ALG2 (126938062).
5. (GlcNAc)2 (Man)2 (PP-Dol)1 <=> (GlcNAc)2 (Man)3 (PP-Dol)1. GDP-D-mannose + G00004 <=> GDP + G00005 (R06238, EC 2.4.1.257). Catalysed by alpha-1,3/alpha-1,6-mannosyltransferase: ALG2.
6. (GlcNAc)2 (Man)3 (PP-Dol)1 <=> (GlcNAc)2 (Man)4 (PP-Dol)1. G00005 + GDP-D-mannose <=> G10526 + GDP (R06127, EC 2.4.1.131). Catalysed by alpha-1,2-mannosyltransferase: ALG11 (126940433).
7. (GlcNAc)2 (Man)4 (PP-Dol)1 <=> (GlcNAc)2 (Man)5 (PP-Dol)1. G10526 + GDP-D-mannose <=> G00006 + GDP (R06128, EC 2.4.1.131). Catalysed by alpha-1,2-mannosyltransferase: ALG11.
8. (GlcNAc)2 (Man)5 (PP-Dol)1 <=> (GlcNAc)2 (Man)6 (PP-Dol)1. Dolichyl phosphate D-mannose + G00006 <=> Dolichyl phosphate + G10595 (R06258, EC 2.4.1.258). Catalysed by alpha-1,3-mannosyltransferase: ALG3 (126948431).
9. (GlcNAc)2 (Man)6 (PP-Dol)1 <=> (GlcNAc)2 (Man)7 (PP-Dol)1. Dolichyl phosphate D-mannose + G10595 <=> Dolichyl phosphate + G10596 (R06259, EC 2.4.1.259). Catalysed by alpha-1,2-mannosyltransferase: ALG9 (126935786).
10. (GlcNAc)2 (Man)7 (PP-Dol)1 <=> (GlcNAc)2 (Man)8 (PP-Dol)1. Dolichyl phosphate D-mannose + G10596 <=> Dolichyl phosphate + G10597 (R06260, EC 2.4.1.260). Catalysed by alpha-1,6-mannosyltransferase: ALG12 (126929458).
11. (GlcNAc)2 (Man)8 (PP-Dol)1 <=> (GlcNAc)2 (Man)9 (PP-Dol)1. Dolichyl phosphate D-mannose + G10597 <=> Dolichyl phosphate + G00007 (R06261, EC 2.4.1.261). Catalysed by alpha-1,2-mannosyltransferase: ALG9.
12. From the substrate of step 1: Dolichyl phosphate <=> Dolichyl beta-D-glucosyl phosphate. UDP-glucose + Dolichyl phosphate <=> UDP + Dolichyl beta-D-glucosyl phosphate (R01005, EC 2.4.1.117). Catalysed by dolichyl-phosphate beta-glucosyltransferase: ALG5 (126940312).
13. Dolichyl beta-D-glucosyl phosphate + (GlcNAc)2 (Man)9 (PP-Dol)1 <=> (Glc)1 (GlcNAc)2 (Man)9 (PP-Dol)1. Dolichyl D-glucosyl phosphate + G00007 <=> Dolichyl phosphate + G10598 (R06262, EC 2.4.1.267). Catalysed by alpha-1,3-glucosyltransferase: ALG6 (126934909).
14. (Glc)1 (GlcNAc)2 (Man)9 (PP-Dol)1 <=> (Glc)2 (GlcNAc)2 (Man)9 (PP-Dol)1. Dolichyl D-glucosyl phosphate + G10598 <=> Dolichyl phosphate + G10599 (R06263, EC 2.4.1.265). Catalysed by alpha-1,3-glucosyltransferase: ALG8 (126935702).
15. (Glc)2 (GlcNAc)2 (Man)9 (PP-Dol)1 <=> (Glc)3 (GlcNAc)2 (Man)9 (PP-Dol)1. Dolichyl D-glucosyl phosphate + G10599 <=> Dolichyl phosphate + G00008 (R06264, EC 2.4.1.256). Catalysed by alpha-1,2-glucosyltransferase: 126931714.

Reaction sequence 6:
1. Acetyl-CoA + Oxaloacetate <=> Citrate. Citrate + CoA <=> Acetyl-CoA + H2O + Oxaloacetate (R00351, EC 2.3.3.1). Catalysed by citrate synthase: CS (126931213).
2. Citrate <=> Isocitrate. Citrate <=> cis-Aconitate + H2O (R01325, EC 4.2.1.3). Catalysed by aconitate hydratase: ACO1 (126937385), ACO2 (126963576). Then: Isocitrate <=> cis-Aconitate + H2O (R01900, EC 4.2.1.3). Catalysed by aconitate hydratase: ACO1, ACO2. Alternatively: Citrate <=> Isocitrate (R01324, EC 4.2.1.3). Catalysed by aconitate hydratase: ACO1, ACO2.
3. Isocitrate <=> 2-Oxoglutarate. Isocitrate + NADP+ <=> Oxalosuccinate + NADPH + H+ (R01899, EC 1.1.1.42). Catalysed by isocitrate dehydrogenase: IDH1 (126933092), IDH2 (126958914). Then: Oxalosuccinate <=> 2-Oxoglutarate + CO2 (R00268, EC 1.1.1.42). Catalysed by isocitrate dehydrogenase: IDH1, IDH2. Alternatively: Isocitrate + NADP+ <=> 2-Oxoglutarate + CO2 + NADPH + H+ (R00267, EC 1.1.1.42). Catalysed by isocitrate dehydrogenase: IDH1, IDH2. Alternatively: Isocitrate + NAD+ <=> 2-Oxoglutarate + CO2 + NADH + H+ (R00709, EC 1.1.1.41). Catalysed by isocitrate dehydrogenase (NAD+): IDH3A (126960056).
4. 2-Oxoglutarate + Enzyme N6-(lipoyl)lysine => [Dihydrolipoyllysine-residue succinyltransferase] S-succinyldihydrolipoyllysine. 2-Oxoglutarate + Thiamin diphosphate <=> 3-Carboxy-1-hydroxypropyl-ThPP + CO2 (R00621, EC 1.2.4.2). Catalysed by 2-oxoglutarate dehydrogenase E1 component: OGDH (126950156), OGDHL (126963203). Then: 3-Carboxy-1-hydroxypropyl-ThPP + Enzyme N6-(lipoyl)lysine <=> [Dihydrolipoyllysine-residue succinyltransferase] S-succinyldihydrolipoyllysine + Thiamin diphosphate (R03316, EC 1.2.4.2). Catalysed by 2-oxoglutarate dehydrogenase E1 component: OGDH, OGDHL. Alternatively: 2-Oxoglutarate + Enzyme N6-(lipoyl)lysine <=> [Dihydrolipoyllysine-residue succinyltransferase] S-succinyldihydrolipoyllysine + CO2 (R01700, EC 1.2.4.2). Catalysed by 2-oxoglutarate dehydrogenase E1 component: OGDH, OGDHL.
5. [Dihydrolipoyllysine-residue succinyltransferase] S-succinyldihydrolipoyllysine => Succinyl-CoA + Enzyme N6-(dihydrolipoyl)lysine. Succinyl-CoA + Enzyme N6-(dihydrolipoyl)lysine <=> CoA + [Dihydrolipoyllysine-residue succinyltransferase] S-succinyldihydrolipoyllysine (R02570, EC 2.3.1.61). Catalysed by 2-oxoglutarate dehydrogenase E2 component (dihydrolipoamide succinyltransferase): DLST (126959535).
6. Enzyme N6-(dihydrolipoyl)lysine <=> Enzyme N6-(lipoyl)lysine. Enzyme N6-(dihydrolipoyl)lysine + NAD+ <=> Enzyme N6-(lipoyl)lysine + NADH + H+ (R07618, EC 1.8.1.4). Catalysed by dihydrolipoyl dehydrogenase: DLD (126951226).
7. Succinyl-CoA <=> Succinate. GTP + Succinate + CoA <=> GDP + Orthophosphate + Succinyl-CoA (R00432, EC 6.2.1.4). Catalysed by succinyl-CoA synthetase alpha subunit: SUCLG1 (126934162); succinyl-CoA synthetase beta subunit: SUCLA2 (126940436), SUCLG2 (126948869). Alternatively: ITP + Succinate + CoA <=> IDP + Orthophosphate + Succinyl-CoA (R00727, EC 6.2.1.4). Catalysed by succinyl-CoA synthetase alpha subunit: SUCLG1; succinyl-CoA synthetase beta subunit: SUCLA2, SUCLG2.
8. Succinate <=> Fumarate. Quinone + Succinate <=> Hydroquinone + Fumarate (R02164, EC 1.3.5.1). Catalysed by succinate dehydrogenase (ubiquinone) flavoprotein subunit: 126956207, SDHA (126957442); succinate dehydrogenase (ubiquinone) iron-sulfur subunit: SDHB (126955714); succinate dehydrogenase (ubiquinone) cytochrome b560 subunit: SDHC (126936808), 126950253, 126956192, 126961220, 126961462, 126962850; succinate dehydrogenase (ubiquinone) membrane anchor subunit: SDHD (126935807).
9. Fumarate <=> (S)-Malate. (S)-Malate <=> Fumarate + H2O (R01082, EC 4.2.1.2). Catalysed by fumarate hydratase, class II: FH (126942798).
10. (S)-Malate <=> Oxaloacetate. (S)-Malate + NAD+ <=> Oxaloacetate + NADH + H+ (R00342, EC 1.1.1.37). Catalysed by malate dehydrogenase: MDH1 (126933605); malate dehydrogenase: MDH2 (126950379).

Reaction sequence 7:
1. beta-D-Glucose 6-phosphate <=> D-Glucono-1,5-lactone 6-phosphate. beta-D-Glucose 6-phosphate + NADP+ <=> D-Glucono-1,5-lactone 6-phosphate + NADPH + H+ (R02736, EC 1.1.1.363, 1.1.1.49). Catalysed by glucose-6-phosphate 1-dehydrogenase: G6PD (126945462); hexose-6-phosphate dehydrogenase: H6PD (126952981). Alternatively: beta-D-Glucose 6-phosphate + NAD+ <=> D-Glucono-1,5-lactone 6-phosphate + NADH + H+ (R10907, EC 1.1.1.363). Catalysed by glucose-6-phosphate 1-dehydrogenase: G6PD.
2. D-Glucono-1,5-lactone 6-phosphate <=> 6-Phospho-D-gluconate. D-Glucono-1,5-lactone 6-phosphate + H2O <=> 6-Phospho-D-gluconate (R02035, EC 3.1.1.31). Catalysed by hexose-6-phosphate dehydrogenase: H6PD.
3. 6-Phospho-D-gluconate <=> D-Ribulose 5-phosphate. 6-Phospho-D-gluconate + NADP+ <=> D-Ribulose 5-phosphate + CO2 + NADPH + H+ (R01528, EC 1.1.1.44). Catalysed by 6-phosphogluconate dehydrogenase: PGD (126953092). Alternatively: 6-Phospho-D-gluconate + NAD+ <=> D-Ribulose 5-phosphate + CO2 + NADH + H+ (R10221, EC 1.1.1.343). Catalysed by 6-phosphogluconate dehydrogenase: PGD.
4. D-Ribulose 5-phosphate <=> D-Xylulose 5-phosphate (R01529, EC 5.1.3.1). Catalysed by ribulose-phosphate 3-epimerase: RPE (126932522).
5. From the product of step 3: D-Ribulose 5-phosphate <=> D-Ribose 5-phosphate. D-Ribose 5-phosphate <=> D-Ribulose 5-phosphate (R01056, EC 5.3.1.6). Catalysed by ribose 5-phosphate isomerase A: RPIA (126934439).
6. D-Ribose 5-phosphate + D-Xylulose 5-phosphate <=> Sedoheptulose 7-phosphate + D-Glyceraldehyde 3-phosphate. Sedoheptulose 7-phosphate + D-Glyceraldehyde 3-phosphate <=> D-Ribose 5-phosphate + D-Xylulose 5-phosphate (R01641, EC 2.2.1.1). Catalysed by transketolase: TKTL1 (126945459), TKT (126948785), TKTL2 (126955348).
7. Sedoheptulose 7-phosphate + D-Glyceraldehyde 3-phosphate <=> D-Erythrose 4-phosphate + D-Fructose 6-phosphate (R08575, EC 2.2.1.2). Catalysed by transaldolase: TALDO1 (126935843).
8. D-Erythrose 4-phosphate + D-Xylulose 5-phosphate <=> D-Fructose 6-phosphate + D-Glyceraldehyde 3-phosphate. D-Fructose 6-phosphate + D-Glyceraldehyde 3-phosphate <=> D-Erythrose 4-phosphate + D-Xylulose 5-phosphate (R01067, EC 2.2.1.1). Catalysed by transketolase: TKTL1, TKT, TKTL2.
9. D-Fructose 6-phosphate <=> alpha-D-Glucose 6-phosphate. alpha-D-Glucose 6-phosphate <=> D-Fructose 6-phosphate (R13199, EC 5.3.1.9). Catalysed by glucose-6-phosphate isomerase: 126947316, 126956647.
10. alpha-D-Glucose 6-phosphate <=> beta-D-Glucose 6-phosphate (R02739, EC 5.3.1.9). Catalysed by glucose-6-phosphate isomerase: 126947316, 126956647.

Reaction sequence 8:
1. Dolichyl phosphate D-mannose + [Protein]-L-serine <=> (Man)1 (Ser/Thr)1. Dolichyl phosphate D-mannose + [Protein]-L-serine <=> Dolichyl phosphate + G13027 (R07620, EC 2.4.1.109). Catalysed by dolichyl-phosphate-mannose-protein mannosyltransferase: POMT1 (126936927), POMT2 (126959502).
2. (Man)1 (Ser/Thr)1 <=> (GlcNAc)1 (Man)1 (Ser/Thr)1. UDP-N-acetyl-D-glucosamine + G13027 <=> UDP + G13087 (R11407, EC 2.4.1.312). Catalysed by protein O-mannose beta-1,4-N-acetylglucosaminyltransferase: POMGNT2 (126948513).
3. (GlcNAc)1 (Man)1 (Ser/Thr)1 <=> O-mannose core M3. G13087 + UDP-N-acetyl-D-galactosamine <=> O-mannose core M3 + UDP (R12292, EC 2.4.1.313). Catalysed by beta-1,3-N-acetylgalactosaminyltransferase 2: B3GALNT2 (126942458).
4. O-mannose core M3 <=> Phospho-core M3. O-mannose core M3 + ATP <=> Phospho-core M3 + ADP (R12293, EC 2.7.1.183). Catalysed by glycoprotein-mannosyl O6-kinase: POMK (126960764).
5. New starting compound: CTP + D-Ribitol 5-phosphate <=> CDP-ribitol. CTP + D-Ribitol 5-phosphate <=> Diphosphate + CDP-ribitol (R02921, EC 2.7.7.40). Catalysed by D-ribitol-5-phosphate cytidylyltransferase: CRPPA (126951330).
6. CDP-ribitol + Phospho-core M3 <=> (GalNAc)1 (GlcNAc)1 (Man)1 (Rib-ol)1 (P)2 (Ser/Thr)1. Phospho-core M3 + CDP-ribitol <=> G13093 + CMP (R12294, EC 2.7.8.-). Catalysed by fukutin: FKTN (126937944).
7. (GalNAc)1 (GlcNAc)1 (Man)1 (Rib-ol)1 (P)2 (Ser/Thr)1 <=> (GalNAc)1 (GlcNAc)1 (Man)1 (Rib-ol)2 (P)3 (Ser/Thr)1. G13093 + CDP-ribitol <=> G13094 + CMP (R12295, EC 2.7.8.-). Catalysed by fukutin-related protein: FKRP (126943459).
8. (GalNAc)1 (GlcNAc)1 (Man)1 (Rib-ol)2 (P)3 (Ser/Thr)1 <=> (GalNAc)1 (GlcNAc)1 (Man)1 (Rib-ol)2 (Xyl)1 (P)3 (Ser/Thr)1. UDP-D-xylose + G13094 <=> UDP + G13095 (R12244, EC 2.4.2.61). Catalysed by alpha-dystroglycan beta1,4-xylosyltransferase: RXYLT1 (126930862).
9. (GalNAc)1 (GlcNAc)1 (Man)1 (Rib-ol)2 (Xyl)1 (P)3 (Ser/Thr)1 <=> (GalNAc)1 (GlcA)1 (GlcNAc)1 (Man)1 (Rib-ol)2 (Xyl)1 (P)3 (Ser/Thr)1. G13095 + UDP-D-glucuronate <=> G13096 + UDP (R12296, EC 2.4.1.-). Catalysed by beta-1,4-glucuronyltransferase 1: B4GAT1 (126935380).
10. (GalNAc)1 (GlcA)1 (GlcNAc)1 (Man)1 (Rib-ol)2 (Xyl)1 (P)3 (Ser/Thr)1 <=> (GalNAc)1 (GlcA)1 (GlcNAc)1 (Man)1 (Rib-ol)2 (Xyl)2 (P)3 (Ser/Thr)1. G13096 + UDP-D-xylose <=> G13097 + UDP (R12297, EC 2.4.2.-). Catalysed by glycosyltransferase-like protein LARGE: LARGE1 (126929471), LARGE2 (126935742).
11. (GalNAc)1 (GlcA)1 (GlcNAc)1 (Man)1 (Rib-ol)2 (Xyl)2 (P)3 (Ser/Thr)1 <=> (GalNAc)1 (GlcA)2 (GlcNAc)1 (Man)1 (Rib-ol)2 (Xyl)2 (P)3 (Ser/Thr)1. G13097 + UDP-D-glucuronate <=> G13098 + UDP (R12298, EC 2.4.1.-). Catalysed by glycosyltransferase-like protein LARGE: LARGE1, LARGE2.

Reaction sequence 9 (genes listed for only part of it):
1. 5-Phospho-alpha-D-ribose 1-diphosphate + L-Glutamine <=> 5-Phosphoribosylamine. 5-Phosphoribosylamine + Diphosphate + L-Glutamate <=> L-Glutamine + 5-Phospho-alpha-D-ribose 1-diphosphate + H2O (R01072, EC 2.4.2.14). Catalysed by amidophosphoribosyltransferase: PPAT (126955446).
2. 5-Phosphoribosylamine <=> 5'-Phosphoribosylglycinamide. ATP + 5-Phosphoribosylamine + Glycine <=> ADP + Orthophosphate + 5'-Phosphoribosylglycinamide (R04144, EC 6.3.4.13). Catalysed by phosphoribosylamine--glycine ligase / phosphoribosylglycinamide formyltransferase / phosphoribosylformylglycinamidine cyclo-ligase: GART (126951660).
3. 5'-Phosphoribosylglycinamide <=> 5'-Phosphoribosyl-N-formylglycinamide. 10-Formyltetrahydrofolate + 5'-Phosphoribosylglycinamide <=> Tetrahydrofolate + 5'-Phosphoribosyl-N-formylglycinamide (R04325, EC 2.1.2.2). Catalysed by phosphoribosylamine--glycine ligase / phosphoribosylglycinamide formyltransferase / phosphoribosylformylglycinamidine cyclo-ligase: GART.
4. 5'-Phosphoribosyl-N-formylglycinamide <=> 2-(Formamido)-N1-(5'-phosphoribosyl)acetamidine. ATP + 5'-Phosphoribosyl-N-formylglycinamide + L-Glutamine + H2O <=> ADP + Orthophosphate + 2-(Formamido)-N1-(5'-phosphoribosyl)acetamidine + L-Glutamate (R04463, EC 6.3.5.3). Catalysed by phosphoribosylformylglycinamidine synthase: PFAS (126939652).
5. 2-(Formamido)-N1-(5'-phosphoribosyl)acetamidine <=> Aminoimidazole ribotide. ATP + 2-(Formamido)-N1-(5'-phosphoribosyl)acetamidine <=> ADP + Orthophosphate + Aminoimidazole ribotide (R04208, EC 6.3.3.1). Catalysed by phosphoribosylamine--glycine ligase / phosphoribosylglycinamide formyltransferase / phosphoribosylformylglycinamidine cyclo-ligase: GART.
6. Aminoimidazole ribotide <=> 5-Carboxyamino-1-(5-phospho-D-ribosyl)imidazole. Reaction R07404. No gene is listed for this step.
7. 5-Carboxyamino-1-(5-phospho-D-ribosyl)imidazole <=> 1-(5-Phospho-D-ribosyl)-5-amino-4-imidazolecarboxylate. Reaction R07405. No gene is listed for this step.
- Alternative to steps 6-7: Aminoimidazole ribotide <=> 1-(5-Phospho-D-ribosyl)-5-amino-4-imidazolecarboxylate. 1-(5-Phospho-D-ribosyl)-5-amino-4-imidazolecarboxylate <=> Aminoimidazole ribotide + CO2 (R04209, EC 4.1.1.21). Catalysed by phosphoribosylaminoimidazole carboxylase / phosphoribosylaminoimidazole-succinocarboxamide synthase: PAICS (126955444).
8. 1-(5-Phospho-D-ribosyl)-5-amino-4-imidazolecarboxylate <=> 1-(5'-Phosphoribosyl)-5-amino-4-(N-succinocarboxamide)-imidazole. ATP + 1-(5-Phospho-D-ribosyl)-5-amino-4-imidazolecarboxylate + L-Aspartate <=> ADP + Orthophosphate + 1-(5'-Phosphoribosyl)-5-amino-4-(N-succinocarboxamide)-imidazole (R04591, EC 6.3.2.6). Catalysed by phosphoribosylaminoimidazole carboxylase / phosphoribosylaminoimidazole-succinocarboxamide synthase: PAICS.
9. 1-(5'-Phosphoribosyl)-5-amino-4-(N-succinocarboxamide)-imidazole <=> 1-(5'-Phosphoribosyl)-5-amino-4-imidazolecarboxamide. 1-(5'-Phosphoribosyl)-5-amino-4-(N-succinocarboxamide)-imidazole <=> Fumarate + 1-(5'-Phosphoribosyl)-5-amino-4-imidazolecarboxamide (R04559, EC 4.3.2.2). Catalysed by adenylosuccinate lyase: ADSL (126963600).
10. 1-(5'-Phosphoribosyl)-5-amino-4-imidazolecarboxamide <=> 1-(5'-Phosphoribosyl)-5-formamido-4-imidazolecarboxamide. 10-Formyltetrahydrofolate + 1-(5'-Phosphoribosyl)-5-amino-4-imidazolecarboxamide <=> Tetrahydrofolate + 1-(5'-Phosphoribosyl)-5-formamido-4-imidazolecarboxamide (R04560, EC 2.1.2.3). Catalysed by phosphoribosylaminoimidazolecarboxamide formyltransferase / IMP cyclohydrolase: ATIC (126932427), 126948229.
11. 1-(5'-Phosphoribosyl)-5-formamido-4-imidazolecarboxamide <=> IMP. IMP + H2O <=> 1-(5'-Phosphoribosyl)-5-formamido-4-imidazolecarboxamide (R01127, EC 3.5.4.10). Catalysed by phosphoribosylaminoimidazolecarboxamide formyltransferase / IMP cyclohydrolase: ATIC, 126948229.

Reaction sequence 10:
1. L-Lysine <=> N6-(L-1,3-Dicarboxypropyl)-L-lysine. N6-(L-1,3-Dicarboxypropyl)-L-lysine + NADP+ + H2O <=> L-Lysine + 2-Oxoglutarate + NADPH + H+ (R00716, EC 1.5.1.8). Catalysed by alpha-aminoadipic semialdehyde synthase: AASS (126951178).
2. N6-(L-1,3-Dicarboxypropyl)-L-lysine <=> L-2-Aminoadipate 6-semialdehyde. N6-(L-1,3-Dicarboxypropyl)-L-lysine + NAD+ + H2O <=> L-Glutamate + L-2-Aminoadipate 6-semialdehyde + NADH + H+ (R02313, EC 1.5.1.9). Catalysed by alpha-aminoadipic semialdehyde synthase: AASS.
3. L-2-Aminoadipate 6-semialdehyde <=> L-2-Aminoadipate. L-2-Aminoadipate 6-semialdehyde + NAD+ + H2O <=> L-2-Aminoadipate + NADH + H+ (R03102, EC 1.2.1.31). Catalysed by aldehyde dehydrogenase family 7 member A1: 126935059, ALDH7A1 (126957101). Alternatively: L-2-Aminoadipate 6-semialdehyde + NADP+ + H2O <=> L-2-Aminoadipate + NADPH + H+ (R03103, EC 1.2.1.31). Catalysed by aldehyde dehydrogenase family 7 member A1: 126935059, ALDH7A1.
4. L-2-Aminoadipate <=> 2-Oxoadipate. L-2-Aminoadipate + 2-Oxoglutarate <=> 2-Oxoadipate + L-Glutamate (R01939, EC 2.6.1.39). Catalysed by kynurenine/2-aminoadipate aminotransferase: AADAT (126955695).
5. 2-Oxoadipate + Enzyme N6-(lipoyl)lysine => [Dihydrolipoyllysine-residue succinyltransferase] S-glutaryldihydrolipoyllysine. 2-Oxoadipate + Enzyme N6-(lipoyl)lysine <=> [Dihydrolipoyllysine-residue succinyltransferase] S-glutaryldihydrolipoyllysine + CO2 (R01940, EC 1.2.4.-). Catalysed by 2-oxoadipate dehydrogenase E1 component: DHTKD1 (126962360). Alternatively: 2-Oxoadipate + Thiamin diphosphate <=> 4-Carboxy-1-hydroxybutyryl-ThPP + CO2 (R13166, EC 1.2.4.-). Catalysed by 2-oxoadipate dehydrogenase E1 component: DHTKD1. Then: 4-Carboxy-1-hydroxybutyryl-ThPP + Enzyme N6-(lipoyl)lysine <=> [Dihydrolipoyllysine-residue succinyltransferase] S-glutaryldihydrolipoyllysine + Thiamin diphosphate (R13167, EC 1.2.4.-). Catalysed by 2-oxoadipate dehydrogenase E1 component: DHTKD1.
6. [Dihydrolipoyllysine-residue succinyltransferase] S-glutaryldihydrolipoyllysine => Glutaryl-CoA. Glutaryl-CoA + Enzyme N6-(dihydrolipoyl)lysine <=> CoA + [Dihydrolipoyllysine-residue succinyltransferase] S-glutaryldihydrolipoyllysine (R02571, EC 2.3.1.61). Catalysed by 2-oxoglutarate dehydrogenase E2 component (dihydrolipoamide succinyltransferase): DLST.
- Alternative to steps 5-6: 2-Oxoadipate <=> Glutaryl-CoA. 2-Oxoadipate + CoA + NAD+ <=> Glutaryl-CoA + CO2 + NADH + H+ (R01933, EC 1.2.1.-). Catalysed by dihydrolipoyl dehydrogenase: DLD; 2-oxoglutarate dehydrogenase E2 component (dihydrolipoamide succinyltransferase): DLST; 2-oxoadipate dehydrogenase E1 component: DHTKD1.
7. New starting compound: Enzyme N6-(dihydrolipoyl)lysine <=> Enzyme N6-(lipoyl)lysine. Reaction R07618 (DLD), as in step 6 of reaction sequence 6.
8. From the product of step 6: Glutaryl-CoA <=> Crotonoyl-CoA. Glutaryl-CoA + Electron-transferring flavoprotein <=> Crotonoyl-CoA + Reduced electron-transferring flavoprotein + CO2 (R02488, EC 1.3.8.6). Catalysed by glutaryl-CoA dehydrogenase: GCDH (126942650).
9. Crotonoyl-CoA <=> (S)-3-Hydroxybutanoyl-CoA. Reaction R03026 (ECHS1, EHHADH, HADHA), as in step 26 of reaction sequence 3.
10. (S)-3-Hydroxybutanoyl-CoA <=> Acetoacetyl-CoA. Reaction R01975 (HADH, EHHADH), as in step 27 of reaction sequence 3.

Reaction sequence 11 (genes listed for only part of it):
1. alpha-D-Glucose <=> alpha-D-Glucose 6-phosphate. ATP + alpha-D-Glucose <=> ADP + alpha-D-Glucose 6-phosphate (R01786, EC 2.7.1.1, 2.7.1.2). Catalysed by hexokinase: HK2 (126933978), HK3 (126956315), HK1 (126963159), HKDC1 (126963184); glucokinase: GCK (126950167). Alternatively: alpha-D-Glucose + ADP <=> alpha-D-Glucose 6-phosphate + AMP (R09085, EC 2.7.1.147). Catalysed by ADP-dependent glucokinase: ADPGK (126958150).
2. alpha-D-Glucose 6-phosphate <=> D-Fructose 6-phosphate. Reaction R13199 (126947316, 126956647), as in step 9 of reaction sequence 7.
3. D-Fructose 6-phosphate <=> D-Fructose 1,6-bisphosphate. ATP + D-Fructose 6-phosphate <=> ADP + D-Fructose 1,6-bisphosphate (R00756, EC 2.7.1.11). Catalysed by 6-phosphofructokinase 1: PFKM (126930155), PFKL (126950618), PFKP (126963270).
4. D-Fructose 1,6-bisphosphate <=> Glycerone phosphate + D-Glyceraldehyde 3-phosphate (R01068, EC 4.1.2.13). Catalysed by fructose-bisphosphate aldolase, class I: ALDOB (126937778), ALDOC (126938727), ALDOA (126944453), 126946252, 126948769.
5. Glycerone phosphate <=> D-Glyceraldehyde 3-phosphate. Reaction R01015. No gene is listed for this step.
6. D-Glyceraldehyde 3-phosphate <=> 3-Phospho-D-glyceroyl phosphate. D-Glyceraldehyde 3-phosphate + Orthophosphate + NAD+ <=> 3-Phospho-D-glyceroyl phosphate + NADH + H+ (R01061, EC 1.2.1.12). Catalysed by glyceraldehyde 3-phosphate dehydrogenase (phosphorylating): GAPDH (126930446), 126932591; glyceraldehyde-3-phosphate dehydrogenase (phosphorylating), spermatogenic: GAPDHS (126941913).
7. 3-Phospho-D-glyceroyl phosphate <=> 3-Phospho-D-glycerate. ATP + 3-Phospho-D-glycerate <=> ADP + 3-Phospho-D-glyceroyl phosphate (R01512, EC 2.7.2.3). Catalysed by phosphoglycerate kinase: PGK1 (126946244).
8. 3-Phospho-D-glycerate <=> 2-Phospho-D-glycerate. 2-Phospho-D-glycerate <=> 3-Phospho-D-glycerate (R01518, EC 5.4.2.11). Catalysed by 2,3-bisphosphoglycerate-dependent phosphoglycerate mutase: 126932703, 126938093, 126944249, PGAM2 (126950176), PGAM1 (126962091), 126963856; bisphosphoglycerate/phosphoglycerate mutase: BPGM (126949690).
9. 2-Phospho-D-glycerate <=> Phosphoenolpyruvate. 2-Phospho-D-glycerate <=> Phosphoenolpyruvate + H2O (R00658, EC 4.2.1.11). Catalysed by enolase 1/2/3: ENO2 (126930444), ENO3 (126939716), 126951462, ENO1 (126953222); enolase 4: ENO4 (126962666).
10. Phosphoenolpyruvate <=> Pyruvate. ATP + Pyruvate <=> ADP + Phosphoenolpyruvate (R00200, EC 2.7.1.40). Catalysed by pyruvate kinase: 126932236, PKM (126958146); pyruvate kinase isozymes R/L: PKLR (126933640).

This pathway is Metabolic pathways - Macaca thibetana thibetana (Pere David's macaque).
KEGG pathway mthb01100
